A KEGG organism pathway
Organism: Brucella sp. 09RB8471 (Prokaryotes > Bacteria > Alphaproteobacteria > Brucella)
The steps and any description are KEGG's general ones. This genome's genes are matched to them by orthology.

Reaction sequence 1:
1) Pimeloyl-[acyl-carrier protein] => 8-Amino-7-oxononanoate. Pimeloyl-[acyl-carrier protein] + L-Alanine <=> 8-Amino-7-oxononanoate + Acyl-carrier protein + CO2 (R10124, EC 2.3.1.47). Catalysed by 8-amino-7-oxononanoate synthase: BKD03_03185.
2) New starting compound: Pimeloyl-CoA => 8-Amino-7-oxononanoate. Pimeloyl-CoA + L-Alanine <=> 8-Amino-7-oxononanoate + CoA + CO2 (R03210, EC 2.3.1.47). Catalysed by 8-amino-7-oxononanoate synthase: BKD03_03185.
3) 8-Amino-7-oxononanoate => 7,8-Diaminononanoate. S-Adenosyl-L-methionine + 8-Amino-7-oxononanoate <=> S-Adenosyl-4-methylthio-2-oxobutanoate + 7,8-Diaminononanoate (R03231, EC 2.6.1.62). Catalysed by adenosylmethionine---8-amino-7-oxononanoate aminotransferase: BKD03_03175.
4) 7,8-Diaminononanoate => Dethiobiotin. ATP + 7,8-Diaminononanoate + CO2 <=> ADP + Orthophosphate + Dethiobiotin (R03182, EC 6.3.3.3). Catalysed by dethiobiotin synthetase: BKD03_03180.
5) Dethiobiotin => Biotin. Dethiobiotin + Sulfur donor + 2 S-Adenosyl-L-methionine + 2 e- + 2 H+ <=> Biotin + 2 L-Methionine + 2 5'-Deoxyadenosine (R01078, EC 2.8.1.6). Catalysed by biotin synthase: BKD03_03190.

Reaction sequence 2 (genes listed for only part of it):
1) Malonyl-[acyl-carrier protein] => Malonyl-[acp] methyl ester. Reaction R09543. No gene is listed for this step.
2) Malonyl-[acp] methyl ester => 3-Ketoglutaryl-[acp] methyl ester. Malonyl-[acp] methyl ester + Malonyl-[acyl-carrier protein] <=> 3-Ketoglutaryl-[acp] methyl ester + CO2 + Acyl-carrier protein (R10115, EC 2.3.1.179, 2.3.1.41). Catalysed by 3-oxoacyl-[acyl-carrier-protein] synthase I: BKD03_10935; 3-oxoacyl-[acyl-carrier-protein] synthase II: BKD03_06685, BKD03_06690, BKD03_08485.
3) 3-Ketoglutaryl-[acp] methyl ester => 3-Hydroxyglutaryl-[acp] methyl ester. 3-Ketoglutaryl-[acp] methyl ester + NADPH + H+ <=> 3-Hydroxyglutaryl-[acp] methyl ester + NADP+ (R10116, EC 1.1.1.100). Catalysed by 3-oxoacyl-[acyl-carrier protein] reductase: BKD03_00925, fabG (BKD03_04635), fabG (BKD03_05640), BKD03_08505.
4) 3-Hydroxyglutaryl-[acp] methyl ester => Enoylglutaryl-[acp] methyl ester. 3-Hydroxyglutaryl-[acp] methyl ester <=> Enoylglutaryl-[acp] methyl ester + H2O (R10117, EC 4.2.1.59). Catalysed by 3-hydroxyacyl-[acyl-carrier-protein] dehydratase: BKD03_16345.
5) Enoylglutaryl-[acp] methyl ester => Glutaryl-[acp] methyl ester. Enoylglutaryl-[acp] methyl ester + NADPH + H+ <=> Glutaryl-[acp] methyl ester + NADP+ (R10118, EC 1.3.1.10). Catalysed by enoyl-[acyl-carrier protein] reductase I: BKD03_08690, BKD03_10940.
6) Glutaryl-[acp] methyl ester => 3-Ketopimeloyl-[acp] methyl ester. Glutaryl-[acp] methyl ester + Malonyl-[acyl-carrier protein] <=> 3-Ketopimeloyl-[acp] methyl ester + CO2 + Acyl-carrier protein (R10119, EC 2.3.1.179, 2.3.1.41). Catalysed by 3-oxoacyl-[acyl-carrier-protein] synthase I: BKD03_10935; 3-oxoacyl-[acyl-carrier-protein] synthase II: BKD03_06685, BKD03_06690, BKD03_08485.
7) 3-Ketopimeloyl-[acp] methyl ester => 3-Hydroxypimeloyl-[acp] methyl ester. 3-Ketopimeloyl-[acp] methyl ester + NADPH + H+ <=> 3-Hydroxypimeloyl-[acp] methyl ester + NADP+ (R10120, EC 1.1.1.100). Catalysed by 3-oxoacyl-[acyl-carrier protein] reductase: BKD03_00925, fabG, BKD03_08505.
8) 3-Hydroxypimeloyl-[acp] methyl ester => Enoylpimeloyl-[acp] methyl ester. 3-Hydroxypimeloyl-[acp] methyl ester <=> Enoylpimeloyl-[acp] methyl ester + H2O (R10121, EC 4.2.1.59). Catalysed by 3-hydroxyacyl-[acyl-carrier-protein] dehydratase: BKD03_16345.
9) Enoylpimeloyl-[acp] methyl ester => Pimeloyl-[acyl-carrier protein] methyl ester. Enoylpimeloyl-[acp] methyl ester + NADPH + H+ <=> Pimeloyl-[acyl-carrier protein] methyl ester + NADP+ (R10122, EC 1.3.1.10). Catalysed by enoyl-[acyl-carrier protein] reductase I: BKD03_08690, BKD03_10940.
10) Pimeloyl-[acyl-carrier protein] methyl ester => Pimeloyl-[acyl-carrier protein]. Reaction R09725. No gene is listed for this step.

Further reactions:
- 8-Amino-7-(carboxyamino)nonanoate => Dethiobiotin. 8-Amino-7-(carboxyamino)nonanoate + ATP <=> Dethiobiotin + ADP + Orthophosphate (R12934, EC 6.3.3.3). Catalysed by dethiobiotin synthetase: BKD03_03180.
- Biotin => Biotinyl-5'-AMP. ATP + Biotin <=> Diphosphate + Biotinyl-5'-AMP (R01074, EC 6.3.4.15). Catalysed by BirA family transcriptional regulator, biotin operon repressor / biotin---[acetyl-CoA-carboxylase] ligase: BKD03_06870.
- Biotinyl-5'-AMP => Holo-[carboxylase]. Biotinyl-5'-AMP + Apo-[carboxylase] <=> AMP + Holo-[carboxylase] (R05145, EC 6.3.4.15). Catalysed by BirA family transcriptional regulator, biotin operon repressor / biotin---[acetyl-CoA-carboxylase] ligase: BKD03_06870.

Name of this pathway: Biotin metabolism - Brucella sp. 09RB8471
KEGG pathway brj00780
Class: Metabolism > Metabolism of cofactors and vitamins

Biotin (vitamin H or vitamin B7) is the essential cofactor of biotin-dependent carboxylases, such as pyruvate carboxylase and acetyl-CoA carboxylase. Mammals cannot synthesize biotin, while in bacteria, fungi, and plants it is synthesized from pimelate thioester through different pathways. In E. coli and many organisms, pimelate thioester is derived from malonyl-ACP. The pathway starts with the methylation to malonyl-ACP methyl ester, followed by the fatty acid chain elongation cycle to form pimeloyl-ACP methyl ester, which is then demethylated to form pimeloyl-ACP. Pimeloyl-ACP is converted to biotin through the final four steps in the biotin bicyclic ring assembly, which are conserved among biotin-producing organisms. In B. subtilis, biotin is derived from pimeloyl-ACP formed by oxidative cleavage of long-chain acyl-ACPs. Some bacteria synthesize biotin from pimeloyl-CoA derived from pimelate. Biotin is covalently attached to biotin-dependent carboxylase by biotin protein ligase, also known as holocarboxylase synthase in mammals, to form an active holocarboxylase. After degradation of the biotinylated carboxylase into biocytin, it is further degraded by biotinidase to release free biotin, which is recycled in holocarboxylase synthesis. Biotin is catabolized by beta-oxidation of the valeric acid side chain or oxidation of sulfur in the heterocyclic ring.

Modules complete in this genome:
- Biotin biosynthesis, pimeloyl-ACP/CoA => biotin (M00123)
